Cardiolipin Biosynthesis CL(8:0/11:0/18:0/i-18:0) (SMP0226802)

Organism: Homo sapiens
Category: Metabolite Pathway / Metabolic

Summary:
Cardiolipin (CL) is an important component of the inner mitochondrial membrane where it constitutes about 20% of the total lipid composition. It is essential for the optimal function of numerous enzymes that are involved in mitochondrial energy metabolism (Wikipedia). Cardiolipin biosynthesis occurs mainly in the mitochondria, but there also exists an alternative synthesis route for CDP-diacylglycerol that takes place in the endoplasmic reticulum. This second route may supplement this pathway. All membrane-localized enzymes are coloured dark green in the image. First, dihydroxyacetone phosphate (or glycerone phosphate) from glycolysis is used by the cytosolic enzyme glycerol-3-phosphate dehydrogenase [NAD(+)] to synthesize sn-glycerol 3-phosphate. Second, the mitochondrial outer membrane enzyme glycerol-3-phosphate acyltransferase esterifies an acyl-group to the sn-1 position of sn-glycerol 3-phosphate to form 1-acyl-sn-glycerol 3-phosphate (lysophosphatidic acid or LPA). Third, the enzyme 1-acyl-sn-glycerol-3-phosphate acyltransferase converts LPA into phosphatidic acid (PA or 1,2-diacyl-sn-glycerol 3-phosphate) by esterifying an acyl-group to the sn-2 position of the glycerol backbone. PA is then transferred to the inner mitochondrial membrane to continue cardiolipin synthesis. Fourth, magnesium-dependent phosphatidate cytidylyltransferase catalyzes the conversion of PA into CDP-diacylglycerol. Fifth, CDP-diacylglycerol--glycerol-3-phosphate 3-phosphatidyltransferase synthesizes phosphatidylglycerophosphate (PGP). Sixth, phosphatidylglycerophosphatase and protein-tyrosine phosphatase dephosphorylates PGP to form phosphatidylglycerol (PG). Last, cardiolipin synthase catalyzes the synthesis of cardiolipin by transferring a phosphatidyl group from a second CDP-diacylglycerol to PG. It requires a divalent metal cation cofactor.

References:
PMID 16678169, PMID 21173190, PMID 22409430, PMID 18238778, PMID 16460752, PMID 24549054, PMID 7772607, PMID 14702039, PMID 17974005